One subsystem of 702439.159 (emmamglass/PATHGENN), a genome-scale metabolic model of Prevotella nigrescens F0103: 15 reactions and 19 genes.
The model file names no subsystems; reactions are grouped by the subsystem or pathway that their identifiers have in BiGG, VMH, KEGG or MetaCyc, so a group may be only a fragment of its pathway.
Gene identifiers with a prefix, such as pit:PIN17_A1251, appear to be sequence matches in KEGG and can belong to other species.

reaction | equation | compartment | EC | gene rule | PMID
Phosphoglycerate Dehydrogenase | 3-Phosphoglycerate + NAD <=> 3-Phosphonooxypyruvate + NADH + H+ | cytosol | 1.1.1.95 | pit:PIN17_A1251 | -
3Php Transaminase | phosphoserine + 2-Oxoglutarate <=> L-Glutamate + 3-Phosphonooxypyruvate | cytosol | 2.6.1.52 | pmz:HMPREF0659_A6813 | -
R09800 | Ectoine + H2O <=> (2S)-2-acetamido-4-aminobutanoate | cytosol | 3.5.4.44 | htq:FRZ44_08400 or pci:PCH70_18590 | -
D-Glycerate Dehydrogenase | Glycerate + NAD <=> Hydroxypyruvate + NADH + H+ | cytosol | 1.1.1.26, 1.1.1.29, 1.1.1.81 | pit:PIN17_A1380 | -
L-Threonine:NAD+ oxidoreductase | L-Threonine + NAD <=> NADH + H+ + L-2-Amino-acetoacetate | cytosol | 1.1.1.103 | spib:G8759_17270 | -
Acetyl-Coa:Glycine C-Acetyltransferase | Acetyl-CoA + Glycine <=> L-2-Amino-acetoacetate + CoA | cytosol | 2.3.1.29 | pit:PIN17_A0742 or peo:AS203_03395 | -
L-O-Phosphoserine phosphohydrolase | H2O + phosphoserine => Phosphate + L-Serine | cytosol | 3.1.3.3 | pit:PIN17_A1771 | -
Cdp-Diacylglycerol:L-Serine 3-Phosphatidyltransferase | L-Serine + CDP-diacylglycerol <=> ps_BS + CMP + H+ | cytosol | 2.7.8.8 | pit:PIN17_A1939 | -
L-Serine Ammonia-Lyase | L-Serine => NH3 + Pyruvate | cytosol | 4.2.1.13, 4.3.1.17, 4.3.1.19 | pit:PIN17_0351 | -
5,10-Methylenetetrahydrofolate:glycine hydroxymethyltransferase | L-Serine + Tetrahydrofolate <=> H2O + Glycine + 5-10-Methylenetetrahydrofolate | cytosol | 2.1.2.1 | pit:PIN17_0073 | -
Glycine-Cleavage Complex (Lipoylprotein), Mitochondrial | Glycine + H+ + Lipoylprotein <=> CO2 + S-Aminomethyldihydrolipoylprotein | cytosol | 1.4.4.2 | pit:PIN17_A1428 or pit:PIN17_A1429 | -
S-Aminomethyldihydrolipoylprotein:(6S)-Tetrahydrofolate Aminomethyltransferase (Ammonia-Forming) | S-Aminomethyldihydrolipoylprotein + Tetrahydrofolate <=> Dihydrolipolprotein + NH3 + 5-10-Methylenetetrahydrofolate | cytosol | 2.1.2.10 | pit:PIN17_A1426 | -
dihydrolipoylprotein:NAD+ oxidoreductase | NAD + Dihydrolipolprotein <=> Lipoylprotein + NADH + H+ | cytosol | 1.8.1.4 | pit:PIN17_A1430 | -
Aspartate Kinase | ATP + L-Aspartate <=> ADP + 4-Phospho-L-aspartate | cytosol | 2.7.2.4 | pit:PIN17_A1497 | -
Aspartate-Semialdehyde Dehydrogenase | 4-Phospho-L-aspartate + NADPH + H+ <=> L-Aspartate4-semialdehyde + NADP + Phosphate | cytosol | 1.2.1.11 | pit:PIN17_A2024 or kci:CKCE_0405 | -

Subsystem: Glycine, serine and threonine metabolism